Methionine and cysteine metabolism in Streptococcus pneumoniae SP19 BS75
Subsystem of AGORA2 Streptococcus pneumoniae SP19 BS75, a genome-scale metabolic model of Streptococcus pneumoniae SP19 BS75, version 2.01. It holds 18 reactions and 21 genes.

1. Methyltransferase (5MTHCYST), EC 2.1.1.-
   5 Methyltetrahydropteroyltri L glutamate + S-Adenosyl-L-homocysteine + H+ <=> S-Adenosyl-L-methionine + Tetrahydropteroyltri L glutamate  (cytosol)
   Genes: CGSSP19BS75_RS15280

2. S-adenosylhomocysteine nucleosidase reversible (AHCYSNS_r), EC 3.2.2.9
   S-Adenosyl-L-homocysteine + H2O <=> Adenine + S-Ribosyl-L-homocysteine  (cytosol)
   Genes: CGSSP19BS75_RS13325 and CGSSP19BS75_RS13325

3. S-ribosylhomocysteine cleavage enzyme (RHCCE), EC 4.4.1.21
   S-Ribosyl-L-homocysteine => 4,5-dihydroxy-2,3-pentanedione + L-homocysteine  (cytosol)
   Genes: CGSSP19BS75_RS23270

4. Cystathionine Beta-Synthase (CYSTS), EC 4.2.1.22
   L-homocysteine + L-serine => L-cystathionine + H2O  (cytosol)
   Genes: 406562.5.1980_5.peg

5. cystathionine b-lyase (CYSTL), EC 4.4.1.8
   L-cystathionine + H2O => L-homocysteine + Ammonium + Pyruvate  (cytosol)
   Genes: 406562.5.1206_18.peg or 406562.5.347_18.peg

6. 5 methyltetrahydropteroyltriglutamate homocysteine S methyltransferase (MTHPTGHM), EC 2.1.1.14
   5 Methyltetrahydropteroyltri L glutamate + L-homocysteine => L-methionine + Tetrahydropteroyltri L glutamate  (cytosol)
   Genes: 406562.5.436_18.peg

7. Methionine Adenosyltransferase (METAT), EC 2.5.1.6
   ATP + H2O + L-methionine => S-Adenosyl-L-methionine + phosphate + Diphosphate  (cytosol)
   Genes: CGSSP19BS75_RS14480

8. L-methionine-S-oxide reductase, reversible (METSOXR1r), EC 1.8.4.13, 1.8.4.14
   L-Methionine Sulfoxide + Reduced thioredoxin <=> H2O + L-methionine + Oxidized thioredoxin  (cytosol)
   Genes: CGSSP19BS75_RS14945 or CGSSP19BS75_RS18015

9. cysteine synthase (Thiosulfate) (CYSS3r), EC 2.5.1.47
   O-Acetyl-L-serine + Reduced thioredoxin + thiosulfate(2-) <=> Acetate + L-cysteine + H+ + Sulfite + Oxidized thioredoxin  (cytosol)
   Genes: CGSSP19BS75_RS22520

10. Cysteine Desulfhydrase (CYSDS), EC 4.4.1.1
   L-cysteine + H2O => Hydrogen sulfide + Ammonium + Pyruvate  (cytosol)
   Genes: CGSSP19BS75_RS14880

11. O-acetylhomoserine (thiol)-lyase (AHSERL2), EC 2.5.1.49
   O-Acetyl-L-homoserine + Hydrogen sulfide => Acetate + H+ + L-homocysteine  (cytosol)
   Genes: 406562.5.1583.peg or 406562.5.1584.peg

12. cysteine synthase (CYSS), EC 2.5.1.47
   O-Acetyl-L-serine + Hydrogen sulfide => Acetate + L-cysteine + H+  (cytosol)
   Genes: 406562.5.1980_5.peg

13. O-Acetyl-L-homoserine succinate-lyase (adding cysteine) (METB1), EC 2.5.1.48
   O-Acetyl-L-homoserine + L-cysteine => Acetate + L-cystathionine + H+  (cytosol)
   Genes: 406562.5.1207.peg

14. O-succinylhomoserine lyase reversible (SHSL1r), EC 4.2.99.9
   L-cysteine + O-Succinyl-L-homoserine <=> L-cystathionine + H+ + Succinate  (cytosol)
   Genes: CGSSP19BS75_RS18760

15. O-succinylhomoserine lyase (elimination), reversible (SHSL4r), EC 4.2.99.9
   H2O + O-Succinyl-L-homoserine <=> 2-Oxobutanoate + H+ + Ammonium + Succinate  (cytosol)
   Genes: CGSSP19BS75_RS18760

16. homoserine O-succinyltransferase (HSST), EC 2.3.1.46
   L-homoserine + Succinyl-CoA => CoA + O-Succinyl-L-homoserine  (cytosol)
   Genes: 406562.5.1894.peg

17. Serine acetyltransferase (EC 2.3.1.30) (SERATi)
   Acetyl-CoA + L-serine => O-Acetyl-L-serine + CoA  (cytosol)
   Genes: 406562.5.1348_3.peg or 406562.5.433_1.peg

18. L-Serine Ammonia-Lyase Ec:4.3.1.17 (r0060)
   L-serine => Ammonium + Pyruvate  (cytosol)
   Genes: CGSSP19BS75_RS15750 and CGSSP19BS75_RS15745

Genes: CGSSP19BS75_RS15280, CGSSP19BS75_RS13325, 406562.5.1583.peg, 406562.5.1584.peg, CGSSP19BS75_RS14880, 406562.5.1980_5.peg, CGSSP19BS75_RS22520, 406562.5.1206_18.peg, 406562.5.347_18.peg, 406562.5.1894.peg, CGSSP19BS75_RS14480, 406562.5.1207.peg, CGSSP19BS75_RS14945, CGSSP19BS75_RS18015, 406562.5.436_18.peg, CGSSP19BS75_RS23270, 406562.5.1348_3.peg, 406562.5.433_1.peg, CGSSP19BS75_RS18760, CGSSP19BS75_RS15750, CGSSP19BS75_RS15745